KBase model GCF_000317105.1: Riboflavin metabolism
Organism: Oxynema acuminatum PCC 6304
9 reactions and 6 genes.
The model file names no subsystems; reactions are grouped by the subsystem or pathway that their identifiers have in BiGG, VMH, KEGG or MetaCyc, so a group may be only a fragment of its pathway.

1. D-ribulose 5-phosphate formate-lyase (L-3,4-dihydroxybutan-2-one 4-phosphate-forming), EC 4.1.99.12
   D-Ribulose5-phosphate => Formate + H+ + 3-4-dihydroxy-2-butanone4-phosphate  (cytosol)
   Genes: OSCIL6304_RS06910

2. 5-amino-6-(D-ribitylamino)uracil butanedionetransferase, EC 2.5.1.78
   4--1-D-Ribitylamino-5-aminouracil + 3-4-dihydroxy-2-butanone4-phosphate <=> 2 H2O + Phosphate + H+ + 6-7-Dimethyl-8--1-D-ribityllumazine  (cytosol)
   Genes: OSCIL6304_RS27865

3. 6,7-Dimethyl-8-(1-D-ribityl)lumazine:6,7-dimethyl-8-(1-D-ribityl)lumazine 2,3-butanediyltransferase, EC 2.5.1.9
   H+ + 2 6-7-Dimethyl-8--1-D-ribityllumazine => Riboflavin + 4--1-D-Ribitylamino-5-aminouracil  (cytosol)
   Genes: OSCIL6304_RS07425

4. ATP:riboflavin 5'-phosphotransferase, EC 2.7.1.26
   ATP + Riboflavin <=> ADP + FMN + H+  (cytosol)
   Genes: OSCIL6304_RS21805

5. ATP:FMN adenylyltransferase, EC 2.7.7.2
   ATP + FMN => PPi + FAD  (cytosol)
   Genes: OSCIL6304_RS21805

6. GTP 7,8-8,9-dihydrolase (diphosphate-forming), EC 3.5.4.25
   3 H2O + GTP => PPi + Formate + 3 H+ + 2,5-Diamino-6-(5'-phosphoribosylamino)-4-pyrimidineone  (cytosol)
   Genes: OSCIL6304_RS06910

7. 2,5-Diamino-6-hydroxy-4-(5-phosphoribosylamino)-pyrimidine 2-aminohydrolase, EC 3.5.4.26
   H2O + H+ + 2,5-Diamino-6-(5'-phosphoribosylamino)-4-pyrimidineone => NH3 + 5-Amino-6--5-phosphoribosylaminouracil  (cytosol)
   Genes: OSCIL6304_RS22460 and OSCIL6304_RS17575

8. 5-amino-6-(5-phosphoribitylamino)uracil:NADP+ 1'-oxidoreductase, EC 1.1.1.193
   NADP + 5-Amino-6--5-phosphoribitylaminouracil <=> NADPH + H+ + 5-Amino-6--5-phosphoribosylaminouracil  (cytosol)
   Genes: OSCIL6304_RS22460 and OSCIL6304_RS17575

9. pyrimidine phosphatase, EC 3.1.3.-, 3.1.3.104
   H2O + 5-Amino-6--5-phosphoribitylaminouracil => Phosphate + 4--1-D-Ribitylamino-5-aminouracil  (cytosol)